Citric acid cycle in Gordonia terrae NBRC 100016
Subsystem of AGORA 1.03 Gordonia terrae NBRC 100016, a genome-scale metabolic model of Gordonia terrae NBRC 100016. It holds 22 reactions and 29 genes.

reaction | equation | compartment | EC | gene rule | PMID
ACONT: Aconitase | Citrate <=> Isocitrate | cytosol | 4.2.1.3 | g.241256.CDS.386 and (g.241256.CDS.386 or g.241256.CDS.1970) and unknown genes | -
ACONTb: aconitase (half-reaction B, Isocitrate hydro-lyase) | cis-Aconitate + Water <=> Isocitrate | cytosol | 4.2.1.3 | g.241256.CDS.386 and (g.241256.CDS.1970 or g.241256.CDS.386) | -
ICL: Isocitrate lyase | Isocitrate => glyoxylate + Succinate | cytosol | 4.1.3.1 | g.241256.CDS.4478 | -
SUCD1: succinate dehydrogenase | Flavin adenine dinucleotide oxidized + Succinate <=> Flavin adenine dinucleotide reduced + Fumarate | cytosol | 1.3.5.1 | g.241256.CDS.728 or g.241256.CDS.917 or ((g.241256.CDS.2334 or g.241256.CDS.531 or g.241256.CDS.1863 or g.241256.CDS.4405) and (g.241256.CDS.954 or g.241256.CDS.709) and unknown gene) or (g.241256.CDS.2034 or g.241256.CDS.3042) | -
FRD2: fumarate reductase | Fumarate + Menaquinol 8 => Menaquinone 8 + Succinate | cytosol | - | (g.241256.CDS.4405 or g.241256.CDS.2334 or g.241256.CDS.531 or g.241256.CDS.1863) or (unknown gene and (g.241256.CDS.3042 or g.241256.CDS.2034) and g.241256.CDS.728 and unknown gene and g.241256.CDS.917 and unknown gene) or ((g.241256.CDS.954 or g.241256.CDS.709) and (g.241256.CDS.2334 or g.241256.CDS.531 or g.241256.CDS.1863 or g.241256.CDS.4405)) | -
MDH3: Malate dehydrogenase (menaquinone 8 as acceptor) | (S)-malate(2-) + Menaquinone 8 => Menaquinol 8 + Oxaloacetate | cytosol | - | g.241256.CDS.732 | -
MDH: Malate Dehydrogenase | (S)-malate(2-) + Nicotinamide adenine dinucleotide <=> proton + Nicotinamide adenine dinucleotide - reduced + Oxaloacetate | cytosol | 1.1.1.299, 1.1.1.37 | g.241256.CDS.3405 or g.241256.CDS.3405 | -
OAACLi: ITP oxaloacetate carboxy lyase adding ITP phosphoenolpyruvate forming, irreversible | ITP(3-) + Oxaloacetate => carbon dioxide + IDP(3-) + Phosphoenolpyruvate | cytosol | - | g.241256.CDS.187 | -
OAASr: Oxaloacetate synthase, reversible | Citrate + Coenzyme A + proton <=> Acetyl-CoA + Water + Oxaloacetate | cytosol | - | (g.241256.CDS.3590 or g.241256.CDS.2975) or (g.241256.CDS.2359 or g.241256.CDS.2377) | -
SUCDi: succinate dehydrogenase (irreversible) | Ubiquinone-8 + Succinate => Fumarate + Ubiquinol-8 | cytosol | - | (g.241256.CDS.4405 or g.241256.CDS.1863 or g.241256.CDS.2334 or g.241256.CDS.531) or (unknown gene and g.241256.CDS.917 and unknown gene and g.241256.CDS.728 and (g.241256.CDS.2034 or g.241256.CDS.3042) and unknown gene) or ((g.241256.CDS.954 or g.241256.CDS.709) and (g.241256.CDS.2334 or g.241256.CDS.531 or g.241256.CDS.1863 or g.241256.CDS.4405)) | -
FRD3: fumarate reductase | 2-Demethylmenaquinol 8 + Fumarate => 2-Demethylmenaquinone 8 + Succinate | cytosol | 1.3.99.1 | (g.241256.CDS.4405 or g.241256.CDS.2334 or g.241256.CDS.531 or g.241256.CDS.1863) or unknown genes and g.241256.CDS.917 and (g.241256.CDS.3042 or g.241256.CDS.2034) and unknown gene and g.241256.CDS.728) or ((g.241256.CDS.4405 or g.241256.CDS.531 or g.241256.CDS.2334 or g.241256.CDS.1863) and (g.241256.CDS.954 or g.241256.CDS.709)) | -
SUCOAS: succinyl-CoA synthetase (ADP-forming) | ATP + Coenzyme A + Succinate <=> ADP + hydrogenphosphate + Succinyl-CoA | cytosol | 6.2.1.5 | g.241256.CDS.1205 and g.241256.CDS.970 | -
r0556ci: succinyl-CoA:enzyme N6-(dihydrolipoyl)lysine S-succinyltransferase, irreversible | dihydrolipoamide + Succinyl-CoA => S-Succinyldihydrolipoamide + Coenzyme A | cytosol | - | g.241256.CDS.3035 or g.241256.CDS.1375 | -
3CARLPDH: 3-Carboxy-1-hydroxypropyl-ThPP:lipoamide | 3-Carboxy-1-hydroxypropyl-ThPP + lipoamide <=> S-Succinyldihydrolipoamide + Thiamine diphosphate | cytosol | - | g.241256.CDS.3035 | -
r0163c: 2-oxoglutarate dehydrogenase | 2-Oxoglutarate + proton + Thiamine diphosphate => 3-Carboxy-1-hydroxypropyl-ThPP + carbon dioxide | cytosol | - | g.241256.CDS.3035 | -
FRD7: fumarate reductase | Fumarate + Ubiquinol-8 => Ubiquinone-8 + Succinate | cytosol | - | - | -
FUM: Fumarase | Fumarate + Water <=> (S)-malate(2-) | cytosol | 4.2.1.2 | g.241256.CDS.84 or g.241256.CDS.899 | -
MALFADOi: (S)-Malate:FAD oxidoreductase, irreversible | Flavin adenine dinucleotide oxidized + (S)-malate(2-) => Flavin adenine dinucleotide reduced + Oxaloacetate | cytosol | - | g.241256.CDS.732 | -
MDH2: Malate dehydrogenase (ubiquinone 8 as acceptor) | (S)-malate(2-) + Ubiquinone-8 => Oxaloacetate + Ubiquinol-8 | cytosol | - | g.241256.CDS.732 | -
ACONTa: aconitase (half-reaction A, Citrate hydro-lyase) | Citrate <=> cis-Aconitate + Water | cytosol | 4.2.1.3 | g.241256.CDS.386 and (g.241256.CDS.386 or g.241256.CDS.1970) | -
CITL: Citrate Lyase | Citrate => acetate + Oxaloacetate | cytosol | 4.1.3.6 | g.241256.CDS.4390 or g.241256.CDS.2453 or g.241256.CDS.2235 | -
SUCD4: succinate dehyrdogenase | Flavin adenine dinucleotide reduced + Ubiquinone-8 <=> Flavin adenine dinucleotide oxidized + Ubiquinol-8 | cytosol | - | ((g.241256.CDS.954 or g.241256.CDS.709) and (g.241256.CDS.4405 or g.241256.CDS.1863 or g.241256.CDS.2334 or g.241256.CDS.531)) or g.241256.CDS.728 or g.241256.CDS.917 | -

Genes: g.241256.CDS.3035, g.241256.CDS.386, g.241256.CDS.1970, g.241256.CDS.4390, g.241256.CDS.2453, g.241256.CDS.2235, g.241256.CDS.4405, g.241256.CDS.2334, g.241256.CDS.531, g.241256.CDS.1863, g.241256.CDS.3042, g.241256.CDS.2034, g.241256.CDS.728, g.241256.CDS.917, g.241256.CDS.954, g.241256.CDS.709, g.241256.CDS.84, g.241256.CDS.899, g.241256.CDS.4478, g.241256.CDS.732, g.241256.CDS.3405, g.241256.CDS.187, g.241256.CDS.3590, g.241256.CDS.2975, g.241256.CDS.2359, g.241256.CDS.2377, g.241256.CDS.1205, g.241256.CDS.970, g.241256.CDS.1375